Squalene and cholesterol synthesis in Salmonella enterica subsp enterica serovar Hadar str 2011K 0112
Subsystem of AGORA2 Salmonella enterica subsp enterica serovar Hadar str 2011K 0112, a genome-scale metabolic model of Salmonella enterica subsp enterica serovar Hadar str 2011K 0112, version 2.01. It holds 4 reactions and 7 genes.

1. Diphosphomevalonate Decarboxylase, Cytosol
   (R)-5-Diphosphomevalonate + ATP => ADP + CO2 + Isopentenyl diphosphate + phosphate  (cytosol)
   Genes: WP_000137619.1
   MetaNetX MNXR68753

2. Isopentenyl-Diphosphate D-Isomerase, EC 5.3.3.2
   Isopentenyl diphosphate <=> Dimethylallyl diphosphate  (cytosol)
   Genes: WP_000134001.1 or B388_RS0106070
   Rhea 23287; KEGG R01123; MetaNetX MNXR100796

3. (2E,6E)-farnesyl-diphosphate diphosphate-lyase(alpha-farnesene-forming)
   Farnesyl diphosphate <=> alpha-Farnesene + Diphosphate  (cytosol)
   Genes: B388_RS0115310 or WP_000918456.1

4. Mevalonate Kinase (ATP) Cytosol
   ATP + (R)-mevalonate => (R)-5-phosphonatomevalonate(3-) + ADP + H+  (cytosol)
   Genes: B388_RS0115815 or WP_001219270.1
   MetaNetX MNXR3507

Genes: WP_000137619.1, B388_RS0115310, WP_000918456.1, WP_000134001.1, B388_RS0106070, B388_RS0115815, WP_001219270.1